AGORA2 Streptococcus agalactiae GB00922: Thiamine metabolism
Organism: Streptococcus agalactiae GB00922
9 reactions and 15 genes.

reaction | equation | compartment | EC | gene rule | PMID
THII: tRNA uracil 4-sulfurtransferase | Adenylyl-[ThiS protein] + S-sulfanylcysteine-[IscS protein] + NADPH ⇌ AMP + HS-[IscS protein] + NADP+ + Thiocarboxy-[ThiS protein] | cytosol | - | 1154950.3.1763_21.peg | -
THZPSN: thiazole phosphate synthesis | ATP + L-cysteine + 1-deoxy-D-xylulose 5-phosphate + L-tyrosine → 4-Hydroxy-benzyl alcohol + 4-Methyl-5-(2-phosphoethyl)-thiazole + L-alanine + AMP + CO2 + H2O + H+ + Diphosphate | cytosol | - | unknown genes and (WP_000639603.1 or WP_000173346.1 or WP_000863502.1 or SAG0359_RS115270) and unknown genes | -
TMPPP: thiamine-phosphate diphosphorylase | 2-Methyl-4-amino-5-hydroxymethylpyrimidine diphosphate + 4-Methyl-5-(2-phosphoethyl)-thiazole + H+ → Diphosphate + Thiamin monophosphate | cytosol | 2.5.1.3 | SAG0359_RS116595 | -
TMPK: thiamine-phosphate kinase | ATP + Thiamin monophosphate → ADP + Thiamine diphosphate | cytosol | 2.7.4.16 | WP_000241520.1 or SAG0359_RS112640 | -
TMPPP_1: Thiamine-phosphate diphosphorylase | 2-Methyl-4-amino-5-hydroxymethylpyrimidine diphosphate + 4-Methyl-5-[2-(phosphonooxy)ethyl]-1,3-thiazole-2-carboxylate + 2 H+ ⇌ CO2 + Diphosphate + Thiamin monophosphate | cytosol | - | 1154950.3.984_5.peg | -
TMDPK: Thiamin Pyrophosphokinase (Ec 2.7.6.2) | ATP + Thiamin → AMP + H+ + Thiamine diphosphate | cytosol | 2.7.6.2 | SAG0359_RS111460 | -
TMN: thiaminase | H2O + Thiamin → 4-Amino-5-hydroxymethyl-2-methylpyrimidine + 4-Methyl-5-(2-hydroxyethyl)-thiazole + H+ | cytosol | 3.5.99.2 | SAG0359_RS0111010 or (SAG0359_RS116785 or WP_001263956.1) | -
HMPK1: hydroxymethylpyrimidine kinase (ATP) | 4-Amino-5-hydroxymethyl-2-methylpyrimidine + ATP → 4-Amino-2-methyl-5-phosphomethylpyrimidine + ADP + H+ | cytosol | 2.7.1.49 | SAG0359_RS116600 | -
PMPK: phosphomethylpyrimidine kinase | 4-Amino-2-methyl-5-phosphomethylpyrimidine + ATP → 2-Methyl-4-amino-5-hydroxymethylpyrimidine diphosphate + ADP | cytosol | 2.7.4.7 | 1154950.3.982_18.peg | -